Pathway: Biosynthesis of secondary metabolites - Aequorivita ciconiae (part 1 of 2)
KEGG pathway aev01110
Organism: Aequorivita ciconiae (Prokaryotes > Bacteria > Bacteroidota > Aequorivita)
Genes are placed on KEGG's reference pathway by orthology. The organism may not use every step.
Class: Pathway map

Heme biosynthesis, plants and bacteria, glutamate => heme (module M00121, complete in this genome)
1) L-Glutamate <=> L-Glutamyl-tRNA(Glu). tRNA(Glu) + L-Glutamate + ATP <=> L-Glutamyl-tRNA(Glu) + Diphosphate + AMP (R05578, EC 6.1.1.17). Catalysed by glutamyl-tRNA synthetase: EI546_11000.
2) L-Glutamyl-tRNA(Glu) <=> (S)-4-Amino-5-oxopentanoate. L-Glutamyl-tRNA(Glu) + NADPH + H+ <=> (S)-4-Amino-5-oxopentanoate + tRNA(Glu) + NADP+ (R04109, EC 1.2.1.70). Catalysed by glutamyl-tRNA reductase: hemA (EI546_10400).
3) (S)-4-Amino-5-oxopentanoate <=> 5-Aminolevulinate. 5-Aminolevulinate <=> (S)-4-Amino-5-oxopentanoate (R02272, EC 5.4.3.8). Catalysed by glutamate-1-semialdehyde 2,1-aminomutase: hemL (EI546_08590).
4) 5-Aminolevulinate <=> Porphobilinogen. 2 5-Aminolevulinate <=> Porphobilinogen + 2 H2O (R00036, EC 4.2.1.24). Catalysed by porphobilinogen synthase: hemB (EI546_10750).
5) Porphobilinogen <=> Hydroxymethylbilane. 4 Porphobilinogen + H2O <=> Hydroxymethylbilane + 4 Ammonia (R00084, EC 2.5.1.61). Catalysed by hydroxymethylbilane synthase: EI546_10405.
6) Hydroxymethylbilane <=> Uroporphyrinogen III. Hydroxymethylbilane <=> Uroporphyrinogen III + H2O (R03165, EC 4.2.1.75). Catalysed by uroporphyrinogen-III synthase: EI546_10420, EI546_11720.
7) Uroporphyrinogen III <=> Coproporphyrinogen III. Uroporphyrinogen III <=> Coproporphyrinogen III + 4 CO2 (R03197, EC 4.1.1.37). Catalysed by uroporphyrinogen decarboxylase: hemE (EI546_10425).
8) Coproporphyrinogen III <=> Protoporphyrinogen IX. Coproporphyrinogen III + Oxygen <=> Protoporphyrinogen IX + 2 CO2 + 2 H2O (R03220, EC 1.3.3.3). Catalysed by coproporphyrinogen III oxidase: EI546_10755.
9) Protoporphyrinogen IX => Protoporphyrin. Protoporphyrinogen IX + 3 Acceptor <=> Protoporphyrin + 3 Reduced acceptor (R12605, EC 1.3.99.-). Catalysed by protoporphyrinogen IX oxidase: EI546_10375.
10) Protoporphyrin <=> Heme. Protoporphyrin + Fe2+ <=> Heme + 2 H+ (R00310, EC 4.98.1.1). Catalysed by protoporphyrin/coproporphyrin ferrochelatase: EI546_10390.

Lycopene biosynthesis, geranylgeranyl-PP => lycopene (module M00097, complete in this genome)
1) Geranylgeranyl diphosphate <=> Prephytoene diphosphate. 2 Geranylgeranyl diphosphate <=> Diphosphate + Prephytoene diphosphate (R02065, EC 2.5.1.32). Catalysed by 15-cis-phytoene synthase: EI546_03780.
2) Prephytoene diphosphate <=> 15-cis-Phytoene. Prephytoene diphosphate <=> Diphosphate + 15-cis-Phytoene (R04218, EC 2.5.1.32). Catalysed by 15-cis-phytoene synthase: EI546_03780.
3) 15-cis-Phytoene <=> 15,9'-dicis-Phytofluene. Reaction R09653. No gene is listed for this step.
4) 15,9'-dicis-Phytofluene <=> 9,15,9'-tricis-zeta-Carotene. Reaction R09654. No gene is listed for this step.
5) 9,15,9'-tricis-zeta-Carotene <=> 9,9'-dicis-zeta-Carotene. Reaction R09655. No gene is listed for this step.
6) 9,9'-dicis-zeta-Carotene <=> 7,9,9'-tricis-Neurosporene. Reaction R09656. No gene is listed for this step.
7) 7,9,9'-tricis-Neurosporene <=> 7,9,7',9'-tetracis-Lycopene. Reaction R09658. No gene is listed for this step.
8) 7,9,7',9'-tetracis-Lycopene <=> Lycopene. Reaction R07512. No gene is listed for this step.
9) From the product of step 2: 15-cis-Phytoene <=> all-trans-Phytofluene. 15-cis-Phytoene + Acceptor <=> all-trans-Phytofluene + Reduced acceptor (R09692, EC 1.3.99.28, 1.3.99.29, 1.3.99.31). Catalysed by phytoene desaturase: crtI (EI546_03785).
10) all-trans-Phytofluene <=> all-trans-zeta-Carotene. all-trans-Phytofluene + Acceptor <=> all-trans-zeta-Carotene + Reduced acceptor (R04787, EC 1.3.99.28, 1.3.99.29, 1.3.99.31). Catalysed by phytoene desaturase: crtI.
11) all-trans-zeta-Carotene <=> all-trans-Neurosporene. all-trans-zeta-Carotene + Reduced acceptor + Oxygen <=> all-trans-Neurosporene + 2 H2O + Acceptor (R04798, EC 1.3.99.26, 1.3.99.28, 1.3.99.31). Catalysed by phytoene desaturase: crtI.
12) all-trans-Neurosporene <=> Lycopene. all-trans-Neurosporene + Reduced acceptor + Oxygen <=> Lycopene + Acceptor + 2 H2O (R04800, EC 1.3.99.26, 1.3.99.31). Catalysed by phytoene desaturase: crtI.

dTDP-L-Rha biosynthesis, Glc-1P => dTDP-L-Rha (module M00793, complete in this genome)
1) D-Glucose 1-phosphate <=> dTDP-glucose. dTTP + D-Glucose 1-phosphate <=> Diphosphate + dTDP-glucose (R02328, EC 2.7.7.24). Catalysed by glucose-1-phosphate thymidylyltransferase: rfbA (EI546_10920), EI546_12200.
2) dTDP-glucose <=> dTDP-4-oxo-6-deoxy-D-glucose. dTDP-glucose <=> dTDP-4-oxo-6-deoxy-D-glucose + H2O (R06513, EC 4.2.1.46). Catalysed by dTDP-glucose 4,6-dehydratase: EI546_10825, rfbB (EI546_10935).
3) dTDP-4-oxo-6-deoxy-D-glucose <=> dTDP-4-dehydro-beta-L-rhamnose (R06514, EC 5.1.3.13). Catalysed by dTDP-4-dehydrorhamnose 3,5-epimerase: rfbC (EI546_10915).
4) dTDP-4-dehydro-beta-L-rhamnose <=> dTDP-L-rhamnose. dTDP-L-rhamnose + NADP+ <=> dTDP-4-dehydro-beta-L-rhamnose + NADPH + H+ (R02777, EC 1.1.1.133). Catalysed by dTDP-4-dehydrorhamnose reductase: rfbD (EI546_10910).

C10-C20 isoprenoid biosynthesis, bacteria (module M00364, complete in this genome)
1) Dimethylallyl diphosphate + Isopentenyl diphosphate <=> Geranyl diphosphate. Dimethylallyl diphosphate + Isopentenyl diphosphate <=> Diphosphate + Geranyl diphosphate (R01658, EC 2.5.1.1). Catalysed by geranylgeranyl diphosphate synthase, type II: EI546_12570, EI546_13630.
2) Geranyl diphosphate + Isopentenyl diphosphate <=> trans,trans-Farnesyl diphosphate. Geranyl diphosphate + Isopentenyl diphosphate <=> Diphosphate + trans,trans-Farnesyl diphosphate (R02003, EC 2.5.1.10). Catalysed by geranylgeranyl diphosphate synthase, type II: EI546_12570, EI546_13630.
3) trans,trans-Farnesyl diphosphate + Isopentenyl diphosphate <=> Geranylgeranyl diphosphate. trans,trans-Farnesyl diphosphate + Isopentenyl diphosphate <=> Diphosphate + Geranylgeranyl diphosphate (R02061, EC 2.5.1.29). Catalysed by geranylgeranyl diphosphate synthase, type II: EI546_12570, EI546_13630.

Riboflavin biosynthesis, plants and bacteria, GTP => riboflavin/FMN/FAD (module M00125, partly present)
1) GTP <=> 2,5-Diamino-6-(5-phospho-D-ribosylamino)pyrimidin-4(3H)-one. GTP + 4 H2O <=> Formate + 2,5-Diamino-6-(5-phospho-D-ribosylamino)pyrimidin-4(3H)-one + 2 Orthophosphate (R00425, EC 3.5.4.25). Catalysed by 3,4-dihydroxy 2-butanone 4-phosphate synthase / GTP cyclohydrolase II: ribB (EI546_01355).
2) 2,5-Diamino-6-(5-phospho-D-ribosylamino)pyrimidin-4(3H)-one <=> 5-Amino-6-(5'-phosphoribosylamino)uracil. 2,5-Diamino-6-(5-phospho-D-ribosylamino)pyrimidin-4(3H)-one + H2O <=> 5-Amino-6-(5'-phosphoribosylamino)uracil + Ammonia (R03459, EC 3.5.4.26). Catalysed by diaminohydroxyphosphoribosylaminopyrimidine deaminase / 5-amino-6-(5-phosphoribosylamino)uracil reductase: ribD (EI546_02555).
3) 5-Amino-6-(5'-phosphoribosylamino)uracil <=> 5-Amino-6-(5'-phospho-D-ribitylamino)uracil. 5-Amino-6-(5'-phospho-D-ribitylamino)uracil + NADP+ <=> 5-Amino-6-(5'-phosphoribosylamino)uracil + NADPH + H+ (R03458, EC 1.1.1.193). Catalysed by diaminohydroxyphosphoribosylaminopyrimidine deaminase / 5-amino-6-(5-phosphoribosylamino)uracil reductase: ribD.
4) 5-Amino-6-(5'-phospho-D-ribitylamino)uracil <=> 5-Amino-6-(1-D-ribitylamino)uracil. Reaction R07280. No gene is listed for this step.
5) New starting compound: D-Ribulose 5-phosphate <=> L-3,4-Dihydroxybutan-2-one 4-phosphate. D-Ribulose 5-phosphate <=> L-3,4-Dihydroxybutan-2-one 4-phosphate + Formate (R07281, EC 4.1.99.12). Catalysed by 3,4-dihydroxy 2-butanone 4-phosphate synthase / GTP cyclohydrolase II: ribB.
6) 5-Amino-6-(1-D-ribitylamino)uracil + L-3,4-Dihydroxybutan-2-one 4-phosphate <=> 6,7-Dimethyl-8-(D-ribityl)lumazine. 5-Amino-6-(1-D-ribitylamino)uracil + L-3,4-Dihydroxybutan-2-one 4-phosphate <=> 6,7-Dimethyl-8-(D-ribityl)lumazine + 2 H2O + Orthophosphate (R04457, EC 2.5.1.78). Catalysed by 6,7-dimethyl-8-ribityllumazine synthase: EI546_06240.
7) 6,7-Dimethyl-8-(D-ribityl)lumazine <=> Riboflavin. 2 6,7-Dimethyl-8-(D-ribityl)lumazine <=> Riboflavin + 5-Amino-6-(1-D-ribitylamino)uracil (R00066, EC 2.5.1.9). Catalysed by riboflavin synthase: EI546_11265.
8) Riboflavin <=> FMN. ATP + Riboflavin <=> ADP + FMN (R00549, EC 2.7.1.26). Catalysed by riboflavin kinase / FMN adenylyltransferase: EI546_12225.
9) FMN <=> FAD. ATP + FMN <=> Diphosphate + FAD (R00161, EC 2.7.7.2). Catalysed by riboflavin kinase / FMN adenylyltransferase: EI546_12225.

Menaquinone biosynthesis, chorismate (+ polyprenyl-PP) => menaquinol (module M00116, partly present)
1) Chorismate <=> Isochorismate (R01717, EC 5.4.4.2). Catalysed by isochorismate synthase: EI546_01545.
2) Isochorismate <=> 2-Succinyl-5-enolpyruvyl-6-hydroxy-3-cyclohexene-1-carboxylate. Isochorismate + 2-Oxoglutarate <=> 2-Succinyl-5-enolpyruvyl-6-hydroxy-3-cyclohexene-1-carboxylate + CO2 (R08165, EC 2.2.1.9). Catalysed by 2-succinyl-5-enolpyruvyl-6-hydroxy-3-cyclohexene-1-carboxylate synthase: menD (EI546_01550).
3) 2-Succinyl-5-enolpyruvyl-6-hydroxy-3-cyclohexene-1-carboxylate <=> (1R,6R)-6-Hydroxy-2-succinylcyclohexa-2,4-diene-1-carboxylate. Reaction R08166. No gene is listed for this step.
4) (1R,6R)-6-Hydroxy-2-succinylcyclohexa-2,4-diene-1-carboxylate <=> 2-Succinylbenzoate. 2-Succinylbenzoate + H2O <=> (1R,6R)-6-Hydroxy-2-succinylcyclohexa-2,4-diene-1-carboxylate (R04031, EC 4.2.1.113). Catalysed by o-succinylbenzoate synthase: EI546_00980.
5) 2-Succinylbenzoate <=> 2-Succinylbenzoyl-CoA. ATP + 2-Succinylbenzoate + CoA <=> AMP + Diphosphate + 2-Succinylbenzoyl-CoA (R04030, EC 6.2.1.26). Catalysed by o-succinylbenzoate---CoA ligase: EI546_00990.
6) 2-Succinylbenzoyl-CoA <=> 1,4-Dihydroxy-2-naphthoyl-CoA. 2-Succinylbenzoyl-CoA <=> 1,4-Dihydroxy-2-naphthoyl-CoA + H2O (R07263, EC 4.1.3.36). Catalysed by naphthoate synthase: EI546_02710.
7) 1,4-Dihydroxy-2-naphthoyl-CoA <=> 1,4-Dihydroxy-2-naphthoate. 1,4-Dihydroxy-2-naphthoyl-CoA + H2O <=> 1,4-Dihydroxy-2-naphthoate + CoA (R07262, EC 3.1.2.28). Catalysed by 1,4-dihydroxy-2-naphthoyl-CoA hydrolase: EI546_01540.
8) 1,4-Dihydroxy-2-naphthoate + all-trans-Polyprenyl diphosphate <=> Demethylmenaquinol. all-trans-Polyprenyl diphosphate + 1,4-Dihydroxy-2-naphthoate <=> Demethylmenaquinol + Diphosphate + CO2 (R10757, EC 2.5.1.74). Catalysed by 1,4-dihydroxy-2-naphthoate polyprenyltransferase: menA (EI546_00970).
9) Demethylmenaquinol <=> Menaquinol. Demethylmenaquinol + S-Adenosyl-L-methionine <=> Menaquinol + S-Adenosyl-L-homocysteine (R09736, EC 2.1.1.163). Catalysed by demethylmenaquinone methyltransferase / 2-methoxy-6-polyprenyl-1,4-benzoquinol methylase: ubiE (EI546_14510).

Lysine biosynthesis, DAP aminotransferase pathway, aspartate => lysine (module M00527, partly present)
1) L-Aspartate <=> 4-Phospho-L-aspartate. ATP + L-Aspartate <=> ADP + 4-Phospho-L-aspartate (R00480, EC 2.7.2.4). Catalysed by aspartate kinase: EI546_11125.
2) 4-Phospho-L-aspartate <=> L-Aspartate 4-semialdehyde. L-Aspartate 4-semialdehyde + Orthophosphate + NADP+ <=> 4-Phospho-L-aspartate + NADPH + H+ (R02291, EC 1.2.1.11). Catalysed by aspartate-semialdehyde dehydrogenase: EI546_12270.
3) L-Aspartate 4-semialdehyde <=> (2S,4S)-4-Hydroxy-2,3,4,5-tetrahydrodipicolinate. L-Aspartate 4-semialdehyde + Pyruvate <=> (2S,4S)-4-Hydroxy-2,3,4,5-tetrahydrodipicolinate + H2O (R10147, EC 4.3.3.7). Catalysed by 4-hydroxy-tetrahydrodipicolinate synthase: EI546_02435.
4) (2S,4S)-4-Hydroxy-2,3,4,5-tetrahydrodipicolinate <=> 2,3,4,5-Tetrahydrodipicolinate. 2,3,4,5-Tetrahydrodipicolinate + NAD+ + H2O <=> (2S,4S)-4-Hydroxy-2,3,4,5-tetrahydrodipicolinate + NADH + H+ (R04198, EC 1.17.1.8). Catalysed by 4-hydroxy-tetrahydrodipicolinate reductase: dapB (EI546_03105). Alternatively: 2,3,4,5-Tetrahydrodipicolinate + NADP+ + H2O <=> (2S,4S)-4-Hydroxy-2,3,4,5-tetrahydrodipicolinate + NADPH + H+ (R04199, EC 1.17.1.8). Catalysed by 4-hydroxy-tetrahydrodipicolinate reductase: dapB.
5) 2,3,4,5-Tetrahydrodipicolinate <=> LL-2,6-Diaminoheptanedioate. Reaction R07613. No gene is listed for this step.
6) LL-2,6-Diaminoheptanedioate <=> meso-2,6-Diaminoheptanedioate (R02735, EC 5.1.1.7). Catalysed by diaminopimelate epimerase: EI546_02610.
7) meso-2,6-Diaminoheptanedioate <=> L-Lysine. Reaction R00451. No gene is listed for this step.

Shikimate pathway, phosphoenolpyruvate + erythrose-4P => chorismate (module M00022, partly present)
1) Phosphoenolpyruvate + D-Erythrose 4-phosphate <=> 2-Dehydro-3-deoxy-D-arabino-heptonate 7-phosphate. Reaction R01826. No gene is listed for this step.
2) 2-Dehydro-3-deoxy-D-arabino-heptonate 7-phosphate <=> 3-Dehydroquinate. 2-Dehydro-3-deoxy-D-arabino-heptonate 7-phosphate <=> 3-Dehydroquinate + Orthophosphate (R03083, EC 4.2.3.4). Catalysed by 3-dehydroquinate synthase: aroB (EI546_03965).
3) 3-Dehydroquinate <=> 3-Dehydroshikimate. 3-Dehydroquinate <=> 3-Dehydroshikimate + H2O (R03084, EC 4.2.1.10). Catalysed by 3-dehydroquinate dehydratase II: aroQ (EI546_02085).
4) 3-Dehydroshikimate <=> Shikimate. Reaction R02413. No gene is listed for this step.
5) Shikimate <=> Shikimate 3-phosphate. ATP + Shikimate <=> ADP + Shikimate 3-phosphate (R02412, EC 2.7.1.71). Catalysed by shikimate kinase: EI546_06805.
6) Shikimate 3-phosphate <=> 5-O-(1-Carboxyvinyl)-3-phosphoshikimate. Phosphoenolpyruvate + Shikimate 3-phosphate <=> Orthophosphate + 5-O-(1-Carboxyvinyl)-3-phosphoshikimate (R03460, EC 2.5.1.19). Catalysed by 3-phosphoshikimate 1-carboxyvinyltransferase: EI546_07715.
7) 5-O-(1-Carboxyvinyl)-3-phosphoshikimate <=> Chorismate. 5-O-(1-Carboxyvinyl)-3-phosphoshikimate <=> Chorismate + Orthophosphate (R01714, EC 4.2.3.5). Catalysed by chorismate synthase: EI546_02470.

Glyoxylate cycle (module M00012, partly present)
1) Acetyl-CoA + Oxaloacetate <=> Citrate. Citrate + CoA <=> Acetyl-CoA + H2O + Oxaloacetate (R00351, EC 2.3.3.1). Catalysed by citrate synthase: EI546_07320.
2) Citrate <=> cis-Aconitate. Citrate <=> cis-Aconitate + H2O (R01325, EC 4.2.1.3). Catalysed by aconitate hydratase A / 2-methylisocitrate dehydratase: EI546_05030, EI546_08610.
3) cis-Aconitate <=> Isocitrate. Isocitrate <=> cis-Aconitate + H2O (R01900, EC 4.2.1.3). Catalysed by aconitate hydratase A / 2-methylisocitrate dehydratase: EI546_05030, EI546_08610.
4) Isocitrate <=> Glyoxylate. Reaction R00479. No gene is listed for this step.
5) Acetyl-CoA + Glyoxylate => (S)-Malate. Reaction R00472 or R00473 then R10612. No gene is listed for this step.
6) (S)-Malate <=> Oxaloacetate. (S)-Malate + NAD+ <=> Oxaloacetate + NADH + H+ (R00342, EC 1.1.1.37). Catalysed by malate dehydrogenase: mdh (EI546_14030).

Pantothenate biosynthesis, valine/L-aspartate => pantothenate (module M00119, partly present)
1) L-Valine <=> 3-Methyl-2-oxobutanoic acid. L-Valine + 2-Oxoglutarate <=> 3-Methyl-2-oxobutanoic acid + L-Glutamate (R01214, EC 2.6.1.42). Catalysed by branched-chain amino acid aminotransferase: EI546_04180, EI546_09180.
2) 3-Methyl-2-oxobutanoic acid <=> 2-Dehydropantoate. 5,10-Methylenetetrahydrofolate + 3-Methyl-2-oxobutanoic acid + H2O <=> Tetrahydrofolate + 2-Dehydropantoate (R01226, EC 2.1.2.11). Catalysed by 3-methyl-2-oxobutanoate hydroxymethyltransferase: panB (EI546_06080).
3) 2-Dehydropantoate <=> (R)-Pantoate. Reaction R02472. No gene is listed for this step.
4) New starting compound: L-Aspartate <=> beta-Alanine. L-Aspartate <=> beta-Alanine + CO2 (R00489, EC 4.1.1.11). Catalysed by aspartate 1-decarboxylase: EI546_09210.
5) (R)-Pantoate + beta-Alanine <=> Pantothenate. ATP + (R)-Pantoate + beta-Alanine <=> AMP + Diphosphate + Pantothenate (R02473, EC 6.3.2.1). Catalysed by pantoate--beta-alanine ligase: EI546_09205.

C5 isoprenoid biosynthesis, mevalonate pathway (module M00095, partly present)
1) Acetyl-CoA <=> Acetoacetyl-CoA. 2 Acetyl-CoA <=> CoA + Acetoacetyl-CoA (R00238, EC 2.3.1.16, 2.3.1.9). Catalysed by acetyl-CoA C-acetyltransferase: EI546_07095; acetyl-CoA acyltransferase: EI546_07235.
2) Acetoacetyl-CoA + Acetyl-CoA <=> (S)-3-Hydroxy-3-methylglutaryl-CoA. Reaction R01978. No gene is listed for this step.
3) (S)-3-Hydroxy-3-methylglutaryl-CoA <=> (R)-Mevalonate. Reaction R02082. No gene is listed for this step.
4) (R)-Mevalonate <=> (R)-5-Phosphomevalonate. ATP + (R)-Mevalonate <=> ADP + (R)-5-Phosphomevalonate (R02245, EC 2.7.1.36). Catalysed by mevalonate kinase: EI546_13430.
5) (R)-5-Phosphomevalonate <=> (R)-5-Diphosphomevalonate. Reaction R03245. No gene is listed for this step.
6) (R)-5-Diphosphomevalonate <=> Isopentenyl diphosphate. ATP + (R)-5-Diphosphomevalonate <=> ADP + Orthophosphate + Isopentenyl diphosphate + CO2 (R01121, EC 4.1.1.33). Catalysed by diphosphomevalonate decarboxylase: EI546_13415.
7) Isopentenyl diphosphate <=> Dimethylallyl diphosphate (R01123, EC 5.3.3.2). Catalysed by isopentenyl-diphosphate Delta-isomerase: EI546_05350.

Zeaxanthin biosynthesis, lycopene => beta-carotene => zeaxanthin (module M01045, partly present)
1) Lycopene <=> gamma-Carotene. Reaction R05341. No gene is listed for this step.
2) gamma-Carotene <=> beta-Carotene. Reaction R03824. No gene is listed for this step.
3) beta-Carotene <=> beta-Cryptoxanthin. beta-Carotene + 2 Reduced ferredoxin + H+ + Oxygen <=> beta-Cryptoxanthin + 2 Oxidized ferredoxin + H2O (R07558, EC 1.14.15.24). Catalysed by beta-carotene 3-hydroxylase: EI546_03765.
4) beta-Cryptoxanthin <=> Zeaxanthin. beta-Cryptoxanthin + 2 Reduced ferredoxin + H+ + Oxygen <=> Zeaxanthin + 2 Oxidized ferredoxin + H2O (R07559, EC 1.14.15.24). Catalysed by beta-carotene 3-hydroxylase: EI546_03765.

Further reactions
  Cycloartenol <=> 24-Methylidenecycloartanol. Cycloartenol + S-Adenosyl-L-methionine <=> 24-Methylidenecycloartanol + S-Adenosyl-L-homocysteine (R07481, EC 2.1.1.41). Catalysed by sterol 24-C-methyltransferase: EI546_13790.
  Zymosterol <=> Fecosterol. S-Adenosyl-L-methionine + Zymosterol <=> S-Adenosyl-L-homocysteine + Fecosterol (R04427, EC 2.1.1.41). Catalysed by sterol 24-C-methyltransferase: EI546_13790.
  3-Oxo-OPC8-CoA <=> OPC6-CoA. OPC6-CoA + Acetyl-CoA <=> CoA + 3-Oxo-OPC8-CoA (R07891, EC 2.3.1.16). Catalysed by acetyl-CoA acyltransferase: EI546_07235.
  3-Oxo-OPC6-CoA <=> OPC4-CoA. OPC4-CoA + Acetyl-CoA <=> CoA + 3-Oxo-OPC6-CoA (R07895, EC 2.3.1.16). Catalysed by acetyl-CoA acyltransferase: EI546_07235.
  3-Oxo-OPC4-CoA <=> (+)-7-Isojasmonic acid CoA. (+)-7-Isojasmonic acid CoA + Acetyl-CoA <=> CoA + 3-Oxo-OPC4-CoA (R07899, EC 2.3.1.16). Catalysed by acetyl-CoA acyltransferase: EI546_07235.
  (S)-3-Hydroxy-3-methylglutaryl-CoA <=> (R)-Mevalonate. (R)-Mevalonate + CoA + 2 NAD+ <=> (S)-3-Hydroxy-3-methylglutaryl-CoA + 2 NADH + 2 H+ (R02081, EC 1.1.1.88). Catalysed by hydroxymethylglutaryl-CoA reductase: EI546_13800.
  (S)-3-Methyl-2-oxopentanoic acid <=> L-Isoleucine. L-Isoleucine + 2-Oxoglutarate <=> (S)-3-Methyl-2-oxopentanoic acid + L-Glutamate (R02199, EC 2.6.1.42). Catalysed by branched-chain amino acid aminotransferase: EI546_04180, EI546_09180.
  Glycine <=> L-Serine. 5,10-Methylenetetrahydrofolate + Glycine + H2O <=> Tetrahydrofolate + L-Serine (R00945, EC 2.1.2.1). Catalysed by glycine hydroxymethyltransferase: EI546_06740.
  Glycine <=> Ammonia. Glycine + Tetrahydrofolate + NAD+ <=> 5,10-Methylenetetrahydrofolate + Ammonia + CO2 + NADH + H+ (R01221, EC 1.4.1.27). Catalysed by glycine cleavage system P protein (glycine dehydrogenase): gcvP (EI546_08310); dihydrolipoyl dehydrogenase: lpdA (EI546_01460), lpdA (EI546_02080); glycine cleavage system T protein (aminomethyltransferase): gcvT (EI546_04505); glycine cleavage system H protein: gcvH (EI546_09515).
  2-Methoxy-6-all-trans-polyprenyl-1,4-benzoquinol <=> 5-Methoxy-2-methyl-3-(all-trans-polyprenyl)benzene-1,4-diol. S-Adenosyl-L-methionine + 2-Methoxy-6-all-trans-polyprenyl-1,4-benzoquinol <=> S-Adenosyl-L-homocysteine + 5-Methoxy-2-methyl-3-(all-trans-polyprenyl)benzene-1,4-diol (R09737, EC 2.1.1.201). Catalysed by demethylmenaquinone methyltransferase / 2-methoxy-6-polyprenyl-1,4-benzoquinol methylase: ubiE.
  D-Fructose 6-phosphate <=> D-Mannose 6-phosphate. D-Mannose 6-phosphate <=> D-Fructose 6-phosphate (R00772, EC 5.3.1.8). Catalysed by mannose-6-phosphate isomerase: EI546_05340, EI546_15835.
  D-Mannose 6-phosphate <=> D-Mannose 1-phosphate (R01818, EC 5.4.2.8). Catalysed by phosphomannomutase: glmM (EI546_06660).
  D-Mannose 1-phosphate <=> GDP-mannose. GTP + D-Mannose 1-phosphate <=> Diphosphate + GDP-mannose (R00885, EC 2.7.7.13). Catalysed by mannose-1-phosphate guanylyltransferase: EI546_08355.
  D-Glyceraldehyde 3-phosphate + Pyruvate <=> 1-Deoxy-D-xylulose 5-phosphate. Pyruvate + D-Glyceraldehyde 3-phosphate <=> 1-Deoxy-D-xylulose 5-phosphate + CO2 (R05636, EC 2.2.1.7). Catalysed by 1-deoxy-D-xylulose-5-phosphate synthase: EI546_12525.
  Anthraniloyl-CoA <=> 2-Methylquinolin-4-ol. Anthraniloyl-CoA + 2 Malonyl-CoA <=> 2-Methylquinolin-4-ol + 3 CO2 + 3 CoA (R12049, EC 2.3.1.-). Catalysed by acyl carrier protein: EI546_12150.
  L-Methionine <=> S-Adenosyl-L-methionine. Orthophosphate + Diphosphate + S-Adenosyl-L-methionine <=> ATP + L-Methionine + H2O (R00177, EC 2.5.1.6). Catalysed by S-adenosylmethionine synthetase: EI546_14410.
  L-Tryptophan <=> Tryptamine. L-Tryptophan <=> Tryptamine + CO2 (R00685, EC 4.1.1.105, 4.1.1.28). Catalysed by aromatic-L-amino-acid/L-tryptophan decarboxylase: EI546_08650.
  ADP-glucose <=> Amylose. ADP-glucose + Amylose <=> ADP + Amylose (R02421, EC 2.4.1.21). Catalysed by starch synthase: EI546_09200.
  L-Serine <=> O-Acetyl-L-serine. L-Serine + Acetyl-CoA <=> O-Acetyl-L-serine + CoA (R00586, EC 2.3.1.30). Catalysed by serine O-acetyltransferase: EI546_05940.
  Ammonia <=> L-Glutamine. ATP + L-Glutamate + Ammonia <=> ADP + Orthophosphate + L-Glutamine (R00253, EC 6.3.1.2). Catalysed by glutamine synthetase: EI546_04300.
  L-Glutamine <=> Carbamoyl phosphate. 2 ATP + L-Glutamine + HCO3- + H2O <=> 2 ADP + Orthophosphate + L-Glutamate + Carbamoyl phosphate (R00575, EC 6.3.5.5). Catalysed by carbamoyl-phosphate synthase large subunit: EI546_15635; carbamoyl-phosphate synthase small subunit: EI546_07335.
  Chorismate <=> Anthranilate. Chorismate + Ammonia <=> Anthranilate + Pyruvate + H2O (R00985, EC 4.1.3.27). Catalysed by anthranilate synthase component II: EI546_13810.
  Chorismate <=> Anthranilate. Chorismate + L-Glutamine <=> Anthranilate + Pyruvate + L-Glutamate (R00986, EC 4.1.3.27). Catalysed by anthranilate synthase component II: EI546_13810.
  alpha-Carotene <=> Zeinoxanthin. alpha-Carotene + 2 Reduced ferredoxin + H+ + Oxygen <=> Zeinoxanthin + 2 Oxidized ferredoxin + H2O (R07530, EC 1.14.15.24). Catalysed by beta-carotene 3-hydroxylase: EI546_03765.
  Canthaxanthin <=> Phoenicoxanthin. Canthaxanthin + 2 Reduced ferredoxin + H+ + Oxygen <=> Phoenicoxanthin + 2 Oxidized ferredoxin + H2O (R07568, EC 1.14.15.24). Catalysed by beta-carotene 3-hydroxylase: EI546_03765.
  Phoenicoxanthin <=> Astaxanthin. Phoenicoxanthin + 2 Reduced ferredoxin + H+ + Oxygen <=> Astaxanthin + 2 Oxidized ferredoxin + H2O (R07572, EC 1.14.15.24). Catalysed by beta-carotene 3-hydroxylase: EI546_03765.
  Chorismate <=> Prephenate (R01715, EC 5.4.99.5). Catalysed by chorismate mutase: EI546_14435.
  Phenylpyruvate <=> L-Phenylalanine. L-Phenylalanine + 2-Oxoglutarate <=> Phenylpyruvate + L-Glutamate (R00694, EC 2.6.1.1). Catalysed by aspartate aminotransferase: EI546_00425, EI546_14535.
  L-Histidine => Hercynine. L-Histidine + 3 S-Adenosyl-L-methionine + H+ <=> Hercynine + 3 S-Adenosyl-L-homocysteine (R01169, EC 2.1.1.44). Catalysed by L-histidine Nalpha-methyltransferase: EI546_15300.
  trans,trans-Farnesyl diphosphate <=> di-trans,poly-cis-Undecaprenyl diphosphate. trans,trans-Farnesyl diphosphate + 8 Isopentenyl diphosphate <=> di-trans,poly-cis-Undecaprenyl diphosphate + 8 Diphosphate (R06447, EC 2.5.1.31). Catalysed by undecaprenyl diphosphate synthase: EI546_09345.
  trans,trans-Farnesyl diphosphate <=> all-trans-Octaprenyl diphosphate. trans,trans-Farnesyl diphosphate + 5 Isopentenyl diphosphate <=> all-trans-Octaprenyl diphosphate + 5 Diphosphate (R09248, EC 2.5.1.90). Catalysed by octaprenyl-diphosphate synthase: EI546_07695.
  S-Farnesyl protein <=> Protein C-terminal S-farnesyl-L-cysteine. S-Farnesyl protein + H2O <=> Protein C-terminal S-farnesyl-L-cysteine + Peptide (R09845, EC 3.4.24.84). Catalysed by STE24 endopeptidase: EI546_15990.
  Acetyl-CoA <=> Malonyl-CoA. ATP + Acetyl-CoA + HCO3- <=> ADP + Orthophosphate + Malonyl-CoA (R00742, EC 6.4.1.2). Catalysed by acetyl-CoA carboxylase, biotin carboxylase subunit: accC (EI546_11235); acetyl-CoA carboxylase carboxyl transferase subunit alpha: EI546_06760; acetyl-CoA carboxylase carboxyl transferase subunit beta: EI546_14485; acetyl-CoA carboxylase biotin carboxyl carrier protein: accB (EI546_11240).
  Acetaldehyde <=> Acetate. Acetaldehyde + NAD+ + H2O <=> Acetate + NADH + H+ (R00710, EC 1.2.1.3). Catalysed by aldehyde dehydrogenase (NAD+): EI546_13930.
  Acetate <=> Acetyl-CoA. ATP + Acetate + CoA <=> AMP + Diphosphate + Acetyl-CoA (R00235, EC 6.2.1.1). Catalysed by acetyl-CoA synthetase: acs (EI546_15715).
  Propanoyl-CoA + Acetyl-CoA <=> 2-Methylacetoacetyl-CoA. Propanoyl-CoA + Acetyl-CoA <=> CoA + 2-Methylacetoacetyl-CoA (R00927, EC 2.3.1.16). Catalysed by acetyl-CoA acyltransferase: EI546_07235.
  cis-beta-D-Glucosyl-2-hydroxycinnamate <=> cis-2-Hydroxycinnamate. cis-beta-D-Glucosyl-2-hydroxycinnamate + H2O <=> cis-2-Hydroxycinnamate + D-Glucose (R04998, EC 3.2.1.21). Catalysed by beta-glucosidase: EI546_03570.
  Malonyl-CoA <=> Dodecanoyl-[acyl-carrier protein]. Malonyl-CoA + Acetyl-CoA <=> Dodecanoyl-[acyl-carrier protein] (R11671). Catalysed by 3-oxoacyl-[acyl-carrier protein] reductase: fabG (EI546_02225), EI546_04650; enoyl-[acyl-carrier protein] reductase I: EI546_02405.
